# ABC transporters - Streptococcus dysgalactiae subsp. equisimilis ATCC 12394
KEGG pathway sdg02010
Organism: Streptococcus dysgalactiae subsp. equisimilis ATCC 12394 (Prokaryotes > Bacteria > Bacilli > Streptococcus)
The steps and any description are KEGG's general ones. This genome's genes are matched to them by orthology.
Class: Environmental Information Processing > Membrane transport

[Interactions and regulation (reference wiring, genes placed by orthology)]
Orthophosphate is linked to the complex of SDE12394_03010 [pstB]/SDE12394_05910 [pstB]/SDE12394_05915 [pstB] + SDE12394_03005 [pstA]/SDE12394_05920 [pstA] + SDE12394_03000 [pstC]/SDE12394_05925 [pstC] + SDE12394_02995 [pstS]/SDE12394_05930 [pstS] (relation type not given).
L-Glutamine is linked to the complex of SDE12394_06890 [glnQ] + SDE12394_06885 [glnH] (relation type not given).
L-Aspartate/L-Glutamate/L-Glutamine is linked to the complex of SDE12394_02845 [peb1B]/SDE12394_02850 [peb1B] + SDE12394_02870 [peb1C] (relation type not given).
Spermidine/Putrescine is linked to the complex of SDE12394_04895 [potA] + SDE12394_04900 [potB] + SDE12394_04905 [potC] + SDE12394_04910 [potD] (relation type not given).
Fe3+ is linked to SDE12394_06340 [afuA] (relation type not given).
L-Cystine is linked to the complex of SDE12394_08600 [tcyC] + SDE12394_06180 [tcyB]/SDE12394_08605 [tcyB] + SDE12394_06185 [tcyA]/SDE12394_08610 [tcyA]/SDE12394_01805 [tcyA] (relation type not given).
L-Arginine/L-Lysine/L-Histidine is linked to the complex of SDE12394_04005 [artP] + SDE12394_07790 [artQ] + SDE12394_07785 [artR] (relation type not given).
Maltose/Maltodextrin is linked to SDE12394_01025 [msmX] (relation type not given).
Betaine/Choline/L-Proline is linked to the complex of SDE12394_10125 [proV] + SDE12394_10120 [proW] (relation type not given).
Betaine/Choline/L-Proline is linked to the complex of SDE12394_05035 [opuA] + SDE12394_05040 [opuC] (relation type not given).
Galactose oligosaccharide/Cyclomaltodextrin/Maltodextrin is linked to the complex of SDE12394_01025 [msmX] + SDE12394_06815 [ganQ]/SDE12394_06830 [ganQ] + SDE12394_06810 [ganP]/SDE12394_06835 [ganP] + SDE12394_06845 [cycB]/SDE12394_06805 [cycB] (relation type not given).
L-Lysine is linked to the complex of SDE12394_01600 [lysY] + SDE12394_01605 [lysX1] (relation type not given).
L-Valine/L-Leucine/L-Isoleucine is linked to the complex of SDE12394_02150 [livF] + SDE12394_02145 [livG] + SDE12394_02140 [livM] + SDE12394_02135 [livH] + SDE12394_02130 [livK] (relation type not given).
Bacitracin is linked to SDE12394_05470 [braD] (relation type not given).
Melibiose/Raffinose/Isomaltotriose is linked to SDE12394_01025 [msmX] (relation type not given).
Mannitol/D-Sorbitol is linked to SDE12394_01025 [msmX] (relation type not given).
D-Methionine is linked to the complex of SDE12394_01830 [metN]/SDE12394_07595 [metN] + SDE12394_01835 [metI]/SDE12394_07590 [metI] + SDE12394_01810 [metQ] group (SDE12394_01810 [metQ], SDE12394_01815 [metQ], SDE12394_07010 [metQ], SDE12394_07585 [metQ]) (relation type not given).
Sucrose/Maltose/alpha,alpha-Trehalose is linked to SDE12394_01025 [msmX] (relation type not given).
Aldotetraouronic acid is linked to the complex of SDE12394_08260 [lplC]/SDE12394_09430 [lplC] + SDE12394_08265 [lplB]/SDE12394_09435 [lplB] + SDE12394_08255 [lplA]/SDE12394_09420 [lplA] (relation type not given).
Oligopeptide is linked to the complex of SDE12394_01695 [oppF] + SDE12394_01690 [oppD]/SDE12394_09570 [oppD] + SDE12394_01685 [oppC]/SDE12394_09575 [oppC] + SDE12394_01680 [oppB]/SDE12394_09580 [oppB] + SDE12394_01675 [oppA]/SDE12394_09585 [oppA] (relation type not given).
Cellobiose is linked to SDE12394_01025 [msmX] (relation type not given).
alpha-1,5-L-Arabinobiose/alpha-1,5-L-Arabinotriose/alpha-1,5-L-Arabinotetraose is linked to SDE12394_01025 [msmX] (relation type not given).
Chitobiose is linked to SDE12394_01025 [msmX] (relation type not given).
D-Glucose/D-Mannose is linked to SDE12394_01025 [msmX] (relation type not given).
Adenosine/Inosine/Uridine is linked to the complex of SDE12394_00675 [bmpA]/SDE12394_05855 [bmpA] + SDE12394_05840 [nupC] + SDE12394_05850 [nupA] + SDE12394_05845 [nupB] (relation type not given).
Zinc cation is linked to the complex of SDE12394_00470 [znuC] + SDE12394_00475 [znuB] + SDE12394_03655 [znuA]/SDE12394_05265 [znuA] (relation type not given).
Fe2+/Fe3+/Copper is linked to the complex of SDE12394_02380 [mtsB] + SDE12394_02385 [mtsC] + SDE12394_02375 [mtsA] (relation type not given).
Biotin is linked to SDE12394_10065 [bioY] (relation type not given).
Biotin is linked to the complex of SDE12394_10930 [ecfT]/SDE12394_07080 [ecfT]/SDE12394_09180 [ecfT] + cbiO + SDE12394_10065 [bioY] (relation type not given).

[Genes]
SDE12394_06340: putative periplasmic-iron-binding protein [K02012]
SDE12394_04910: Spermidine/putrescine-binding protein [K11069]
SDE12394_04905: putative spermidine/putrescine ABC transporter (permease protein) [K11070]
SDE12394_04900: Spermidine/putrescine transport system permease protein potB [K11071]
SDE12394_04895: Spermidine Putrescine transport ATP-binding protein potA [K11072; EC 7.6.2.11]
SDE12394_10120: Glycine betaine-binding protein / Glycine betaine transport system permease protein [K02001]
SDE12394_10125: putative glycine betaine/proline ABC transporter [K02000; EC 7.6.2.9]
SDE12394_05040: glycine betaine transport system permease protein [K05845]
SDE12394_05035: glycine betaine transport ATP-binding protein [K05847; EC 7.6.2.9]
SDE12394_01025: Sugar ABC transporter, ATP-binding protein [K10112; EC 7.5.2.-]
SDE12394_06845: maltose/maltodextrin-binding protein [K15770]
SDE12394_06805: putative maltose/maltodextrin-binding protein [K15770]
SDE12394_06810: Maltose transport system permease protein malF [K15771]
SDE12394_06835: maltodextrin transport system permease protein malC [K15771]
SDE12394_06815: putative maltose/maltodextrin ABC transport system (permease) [K15772]
SDE12394_06830: maltodextrin transport system permease protein malD [K15772]
SDE12394_08255: Sugar-binding protein [K17318]
SDE12394_09420: ABC-type sugar transport system, periplasmic component [K17318]
SDE12394_08265: multiple sugar ABC transporter permease protein MsmF [K17319]
SDE12394_09435: ABC-type polysaccharide transport system, permease component [K17319]
SDE12394_08260: ABC transporter, permease protein [K17320]
SDE12394_09430: ABC-type sugar transport system, permease component [K17320]
SDE12394_00675: nucleoside-binding protein [K07335]
SDE12394_05855: putative lipoprotein [K07335]
SDE12394_05845: ABC transporter permease protein [K23535]
SDE12394_05840: Nucleoside transport system permease protein [K23536]
SDE12394_05850: putative sugar ABC transporter ATP-binding protein [K23537]
SDE12394_07975: D-ribose pyranase [K06726; EC 5.4.99.62]
SDE12394_02995: phosphate ABC transporter, phosphate-binding protein [K02040]
SDE12394_05930: phosphate ABC transporter, extracellular phosphate-binding lipoprotein [K02040]
SDE12394_03000: phosphate ABC transporter, permease protein PstC [K02037]
SDE12394_05925: putative phosphate ABC transporter permease protein [K02037]
SDE12394_03005: phosphate ABC transporter, permease protein PstA [K02038]
SDE12394_05920: Phosphate transport system permease protein pstA [K02038]
SDE12394_03010: phosphate ABC transporter, ATP-binding protein [K02036; EC 7.3.2.1]
SDE12394_05910: phosphate transport ATP-binding protein PstB [K02036; EC 7.3.2.1]
SDE12394_05915: Phosphate transport ATP-binding protein pstB2 [K02036; EC 7.3.2.1]
SDE12394_06885: glutamine-binding protein / glutamine transport system permease protein glnP [K10036]
SDE12394_06890: Glutamine transport ATP-binding protein glnQ [K10038; EC 7.4.2.1]
SDE12394_02845: hypothetical protein [K10040]
SDE12394_02850: amino acid ABC transporter, permease protein [K10040]
SDE12394_02870: glutamine transporter, ATP-binding protein 4 [K10041; EC 7.4.2.1]
SDE12394_06185: cystine-binding protein [K02424]
SDE12394_08610: extracellular solute-binding protein [K02424]
SDE12394_01805: ABC transporter substrate-binding protein [K02424]
SDE12394_06180: cystine transport system permease protein [K10009]
SDE12394_08605: Amino acid ABC transporter permease protein [K10009]
SDE12394_08600: amino acid ABC transporter ATP-binding protein [K10010; EC 7.4.2.1]
SDE12394_04005: arginine-binding protein [K23059]
SDE12394_07790: Putative amino acid ABC transporter [K17077]
SDE12394_07785: amino acid ABC transporter ATP-binding protein [K23060; EC 7.4.2.1]
SDE12394_01605: putative glutamine-binding periplasmic protein [K17073]
SDE12394_01600: amino acid ABC transporter ATP-binding protein [K17076]
SDE12394_02130: branched-chain amino acid ABC transporter, amino acid-binding protein [K01999]
SDE12394_02135: branched-chain amino acid transport system permease protein [K01997]
SDE12394_02140: branched-chain amino acid transport system permease protein [K01998]
SDE12394_02145: branched-chain amino acid transport ATP-binding protein [K01995]
SDE12394_02150: ABC-type branched-chain amino acid transport system, ATPase component [K01996]
SDE12394_01810: lipoprotein [K02073]
SDE12394_01815: Methionine ABC transporter substrate-binding protein [K02073]
SDE12394_07010: ABC transporter, substrate-binding protein [K02073]
SDE12394_07585: ABC transporter, substrate-binding protein [K02073]
SDE12394_01835: ABC transporter permease protein [K02072]
SDE12394_07590: amino acid ABC transporter, permease protein, putative [K02072]
SDE12394_01830: ABC transporter ATP-binding protein [K02071]
SDE12394_07595: amino acid ABC transporter, ATP-binding protein, putative [K02071]
SDE12394_01675: oligopeptide-binding protein [K15580]
SDE12394_09585: oligopeptide-binding protein OppA precursor [K15580]
SDE12394_01680: oligopeptide transport system permease protein oppB [K15581]
SDE12394_09580: di-tripeptide transport system permease protein [K15581]
SDE12394_01685: Oligopeptide transport system permease protein oppC [K15582]
SDE12394_09575: oligopeptide transport system permease protein OppC [K15582]
SDE12394_01690: putative oligopeptide transporter ATP-binding protein [K15583]
SDE12394_09570: di-tripeptide transporter ATP-binding protein [K15583]
SDE12394_01695: Oligopeptide transport ATP-binding protein oppF [K10823]
SDE12394_03655: high-affinity zinc uptake system protein ZnuA [K09815]
SDE12394_05265: laminin-binding surface protein [K09815]
SDE12394_00475: ABC transporter permease protein [K09816]
SDE12394_00470: ABC transporter [K09817; EC 7.2.2.20]
SDE12394_02375: manganese-binding protein [K11704]
SDE12394_02385: integral membrane protein MtsC [K11705]
SDE12394_02380: manganese transport system ATP-binding protein [K11706]
SDE12394_10065: BioY protein [K03523]
SDE12394_10930: ABC-type cobalt transport system, permease component CbiQ [K16785]
SDE12394_07080: hypothetical protein [K16785]
SDE12394_09180: membrane protein [K16785]
cbiO (SDE12394_10940): cobalt transporter ATP-binding subunit [K16786; EC 7.-.-.-]
cbiO (SDE12394_10935): cobalt transporter ATP-binding subunit [K16787; EC 7.-.-.-]
SDE12394_05470: ABC transporter ATP-binding protein [K19083]
SDE12394_03600: Cell division protein ftsX [K09811]
SDE12394_03595: Cell division transporter, ATP-binding protein ftsE [K09812]
SDE12394_07105: ABC transporter, ATP-binding/permease protein [K14698; EC 7.-.-.-]
SDE12394_07095: hypothetical protein [K14699; EC 7.-.-.-]
SDE12394_07935: ABC transporter, ATP-binding/permease protein [K18889]
SDE12394_07930: ABC transporter, ATP-binding/permease protein [K18890]
SDE12394_09840: multidrug resistance ABC transporter ATP-binding and permease protein [K18891]
SDE12394_09835: multidrug/protein/lipid ABC transporter family ATP-binding and permease [K18892]
SDE12394_04410: ABC transporter, ATP-binding/permease protein [K18887]
SDE12394_05115: ABC transporter, ATP-binding/permease protein [K18887]
SDE12394_04415: ABC transporter, ATP-binding/permease protein [K18888]
SDE12394_05120: Multidrug/protein/lipid ABC transporter family, ATP-binding and permease protein [K18888]
SDE12394_02590: Bacteriocin processing peptidase / Bacteriocin export ABC transporter [K20344]
SDE12394_02510: Bacteriocin processing peptidase [K20344]
SDE12394_00450: ABC transporter ATP-binding protein [K16012]
SDE12394_00445: ABC transporter ATP-binding protein [K16013]
SDE12394_10580: ABC transporter ATP-binding protein [K18231]
